AGORA2 Streptococcus pneumoniae GA40183: Plant polysaccharide degradation
Organism: Streptococcus pneumoniae GA40183
8 reactions and 1 gene.

1. a-galactosidase (melibiose) (GALS3), EC 3.2.1.22
   H2O + Melibiose => D-Galactose + D-glucose  (cytosol)
   Genes: CN55_RS10520

2. a-galactosidase (stachyose) (STYSGH), EC 3.2.1.22
   H2O + Stachyose <=> D-Galactose + Raffinose  (cytosol)
   Genes: CN55_RS10520

3. Raffinose galactohydrolase (RAFGH), EC 3.2.1.22
   H2O + Raffinose => D-Galactose + Sucrose  (cytosol)
   Genes: CN55_RS10520

4. sucrose hydrolyzing enzyme (SUCR), EC 3.2.1.26
   H2O + Sucrose => D-Fructose + D-glucose  (cytosol)

5. Inulin degradation by beta-2->1-fructanase (INULINASE)
   29 H2O + Chicory inulin => 29 D-Fructose + D-glucose  (cytosol)

6. Beta-2-1 fructan degradation, extracellular (KESTOASEe), EC 3.2.1.65
   2 H2O + Kestose (2 fru, 1 glc inulin-type fructo-oligosaccharide) => 2 D-Fructose + D-glucose  (extracellular space)

7. Beta-2-1 fructan degradation, extracellular (KESTOPTASEe), EC 3.2.1.65
   4 H2O + Kestopentaose (4 fru, 1 glc inulin-type fructo-oligosaccharide) => 4 D-Fructose + D-glucose  (extracellular space)

8. Beta-2-1 fructan degradation, extracellular (KESTOTTRASEe), EC 3.2.1.65
   3 H2O + Kestotetraose (3 fru, 1 glc inulin-type fructo-oligosaccharide) => 3 D-Fructose + D-glucose  (extracellular space)